Glycerophospholipid metabolism in Blautia torques ERR2221189 (part 2 of 2)
Subsystem of AGORA2 Blautia torques ERR2221189, a genome-scale metabolic model of Blautia torques ERR2221189, version 2.01. It holds 155 reactions and 14 genes.

79. anteisoheptadecanoyl-Phosphatidylglycerophosphate phosphohydrolase, EC 3.1.3.27
   H2O + Phosphatidylglycerophosphate (14-methyl-hexadecanoyl, anteiso-C17) => Phosphatidylglycerol (14-methyl-hexadecanoyl, anteiso-C17) + phosphate  (cytosol)
   Genes: ERR2221189.contigs.RAST.CDS.2154

80. anteisoheptadecanoyl-CDPdiacylglycerol-serine O-phosphatidyltransferase, EC 2.7.8.8
   CDP-1,2-dianteisoheptadecanoylglycerol (14-methyl-hexadecanoyl, anteiso-C17) + L-serine => CMP + H+ + Phosphatidylserine (14-methyl-hexadecanoyl, anteiso-C17)  (cytosol)

81. anteisoheptadecanoyl-phosphatidylserine decarboxylase, EC 4.1.1.65
   H+ + Phosphatidylserine (14-methyl-hexadecanoyl, anteiso-C17) => CO2 + Phosphatidylethanolamine (14-methyl-hexadecanoyl, anteiso-C17)  (cytosol)

82. isotetradecanoyl-glycerol-3-phosphate O-acyltransferase, EC 2.3.1.15
   Glycerol 3-phosphate + H+ + fa1coa,Iso-C14:0 CoA Isotetradecanoyl-CoA => 1-isotetradecanoyl-sn-glycerol 3-phosphate (12-methyl-tridecanoyl, iso-C14) + CoA  (cytosol)
   Genes: ERR2221189.contigs.RAST.CDS.802 and ERR2221189.contigs.RAST.CDS.793

83. isotetradecanoyl-1-acylglycerol-3-phosphate O-acyltransferase, EC 2.3.1.51
   1-isotetradecanoyl-sn-glycerol 3-phosphate (12-methyl-tridecanoyl, iso-C14) + fa1coa,Iso-C14:0 CoA Isotetradecanoyl-CoA => CoA + H+ + 1,2-diisotetradecanoyl-sn-glycerol 3-phosphate (12-methyl-tridecanoyl, iso-C14)  (cytosol)
   Genes: ERR2221189.contigs.RAST.CDS.270 or ERR2221189.contigs.RAST.CDS.892

84. isotetradecanoyl-phosphatidate cytidylyltransferase, EC 2.7.7.41
   CTP + H+ + 1,2-diisotetradecanoyl-sn-glycerol 3-phosphate (12-methyl-tridecanoyl, iso-C14) => CDP-1,2-diisotetradecanoylglycerol (12-methyl-tridecanoyl, iso-C14) + Diphosphate  (cytosol)
   Genes: ERR2221189.contigs.RAST.CDS.1027

85. isotetradecanoyl-CDPdiacylglycerolsn-glycerol-3-phosphate 3-phosphatidyltransferase, EC 2.7.8.5
   CDP-1,2-diisotetradecanoylglycerol (12-methyl-tridecanoyl, iso-C14) + Glycerol 3-phosphate => CMP + H+ + Phosphatidylglycerophosphate (12-methyltridecanoyl, iso-C14)  (cytosol)
   Genes: ERR2221189.contigs.RAST.CDS.821

86. isotetradecanoyl-Phosphatidylglycerophosphate phosphohydrolase, EC 3.1.3.27
   H2O + Phosphatidylglycerophosphate (12-methyltridecanoyl, iso-C14) => Phosphatidylglycerol (12-methyltridecanoyl, iso-C14) + phosphate  (cytosol)
   Genes: ERR2221189.contigs.RAST.CDS.2154

87. isopentadecanoyl-glycerol-3-phosphate O-acyltransferase, EC 2.3.1.15
   Glycerol 3-phosphate + H+ + fa3coa,Iso-C15:0 CoA Isopentadecanoyl-CoA => 1-isopentadecanoyl-sn-glycerol 3-phosphate (13-methyl-tetradecanoyl, iso-C15) + CoA  (cytosol)
   Genes: ERR2221189.contigs.RAST.CDS.793 and ERR2221189.contigs.RAST.CDS.802

88. isopentadecanoyl-1-acylglycerol-3-phosphate O-acyltransferase, EC 2.3.1.51
   1-isopentadecanoyl-sn-glycerol 3-phosphate (13-methyl-tetradecanoyl, iso-C15) + fa3coa,Iso-C15:0 CoA Isopentadecanoyl-CoA => CoA + H+ + 1,2-diisopentadecanoyl-sn-glycerol 3-phosphate (13-methyl-tetradecanoyl, iso-C15)  (cytosol)
   Genes: ERR2221189.contigs.RAST.CDS.270 or ERR2221189.contigs.RAST.CDS.892

89. isopentadecanoyl-phosphatidate cytidylyltransferase, EC 2.7.7.41
   CTP + H+ + 1,2-diisopentadecanoyl-sn-glycerol 3-phosphate (13-methyl-tetradecanoyl, iso-C15) => CDP-1,2-diisopentadecanoylglycerol (13-methyl-tetradecanoyl, iso-C15) + Diphosphate  (cytosol)
   Genes: ERR2221189.contigs.RAST.CDS.1027

90. isopentadecanoyl-CDPdiacylglycerolsn-glycerol-3-phosphate 3-phosphatidyltransferase, EC 2.7.8.5
   CDP-1,2-diisopentadecanoylglycerol (13-methyl-tetradecanoyl, iso-C15) + Glycerol 3-phosphate => CMP + H+ + Phosphatidylglycerophosphate (13-methyltetradecanoyl, iso-C15)  (cytosol)
   Genes: ERR2221189.contigs.RAST.CDS.821

91. isopentadecanoyl-Phosphatidylglycerophosphate phosphohydrolase, EC 3.1.3.27
   H2O + Phosphatidylglycerophosphate (13-methyltetradecanoyl, iso-C15) => Phosphatidylglycerol (13-methyltetradecanoyl, iso-C15) + phosphate  (cytosol)
   Genes: ERR2221189.contigs.RAST.CDS.2154

92. isohexadecanoyl-glycerol-3-phosphate O-acyltransferase, EC 2.3.1.15
   Glycerol 3-phosphate + H+ + fa6coa,Iso-C16:0 CoA Isohexadecanoyl-CoA => 1-isohexadecanoyl-sn-glycerol 3-phosphate (14-methyl-pentadecanoyl, iso-C16) + CoA  (cytosol)
   Genes: ERR2221189.contigs.RAST.CDS.802 and ERR2221189.contigs.RAST.CDS.793

93. isohexadecanoyl-1-acylglycerol-3-phosphate O-acyltransferase, EC 2.3.1.51
   1-isohexadecanoyl-sn-glycerol 3-phosphate (14-methyl-pentadecanoyl, iso-C16) + fa6coa,Iso-C16:0 CoA Isohexadecanoyl-CoA => CoA + H+ + 1,2-diisohexadecanoyl-sn-glycerol 3-phosphate (14-methyl-pentadecanoyl, iso-C16)  (cytosol)
   Genes: ERR2221189.contigs.RAST.CDS.892 or ERR2221189.contigs.RAST.CDS.270

94. isohexadecanoyl-phosphatidate cytidylyltransferase, EC 2.7.7.41
   CTP + H+ + 1,2-diisohexadecanoyl-sn-glycerol 3-phosphate (14-methyl-pentadecanoyl, iso-C16) => CDP-1,2-diisohexadecanoylglycerol (14-methyl-pentadecanoyl, iso-C16) + Diphosphate  (cytosol)
   Genes: ERR2221189.contigs.RAST.CDS.1027

95. isohexadecanoyl-CDPdiacylglycerolsn-glycerol-3-phosphate 3-phosphatidyltransferase, EC 2.7.8.5
   CDP-1,2-diisohexadecanoylglycerol (14-methyl-pentadecanoyl, iso-C16) + Glycerol 3-phosphate => CMP + H+ + Phosphatidylglycerophosphate (14-methylpentadecanoyl, iso-C16)  (cytosol)
   Genes: ERR2221189.contigs.RAST.CDS.821

96. isohexadecanoyl-Phosphatidylglycerophosphate phosphohydrolase, EC 3.1.3.27
   H2O + Phosphatidylglycerophosphate (14-methylpentadecanoyl, iso-C16) => Phosphatidylglycerol (14-methylpentadecanoyl, iso-C16) + phosphate  (cytosol)
   Genes: ERR2221189.contigs.RAST.CDS.2154

97. isoheptadecanoyl-glycerol-3-phosphate O-acyltransferase, EC 2.3.1.15
   Glycerol 3-phosphate + fa11coa, Iso-C17:0 CoA Isoheptadecanoyl-CoA => 1-isoheptadecanoyl-sn-glycerol 3-phosphate (15-methyl-hexadecanoyl, iso-C17) + CoA  (cytosol)
   Genes: ERR2221189.contigs.RAST.CDS.802 and ERR2221189.contigs.RAST.CDS.793

98. isoheptadecanoyl-1-acylglycerol-3-phosphate O-acyltransferase, EC 2.3.1.51
   1-isoheptadecanoyl-sn-glycerol 3-phosphate (15-methyl-hexadecanoyl, iso-C17) + fa11coa, Iso-C17:0 CoA Isoheptadecanoyl-CoA => CoA + 1,2-diisoheptadecanoyl-sn-glycerol 3-phosphate (15-methyl-hexadecanoyl, iso-C17)  (cytosol)
   Genes: ERR2221189.contigs.RAST.CDS.270 or ERR2221189.contigs.RAST.CDS.892

99. isoheptadecanoyl-phosphatidate cytidylyltransferase, EC 2.7.7.41
   CTP + H+ + 1,2-diisoheptadecanoyl-sn-glycerol 3-phosphate (15-methyl-hexadecanoyl, iso-C17) => CDP-1,2-diisoheptadecanoylglycerol (15-methyl-hexadecanoyl, iso-C17) + Diphosphate  (cytosol)
   Genes: ERR2221189.contigs.RAST.CDS.1027

100. isoheptadecanoyl-CDPdiacylglycerolsn-glycerol-3-phosphate 3-phosphatidyltransferase, EC 2.7.8.5
   CDP-1,2-diisoheptadecanoylglycerol (15-methyl-hexadecanoyl, iso-C17) + Glycerol 3-phosphate => CMP + H+ + Phosphatidylglycerophosphate (15-methyl-hexadecanoyl, iso-C17)  (cytosol)
   Genes: ERR2221189.contigs.RAST.CDS.821

101. isoheptadecanoyl-Phosphatidylglycerophosphate phosphohydrolase, EC 3.1.3.27
   H2O + Phosphatidylglycerophosphate (15-methyl-hexadecanoyl, iso-C17) => Phosphatidylglycerol (15-methyl-hexadecanoyl, iso-C17) + phosphate  (cytosol)
   Genes: ERR2221189.contigs.RAST.CDS.2154

102. isoheptadecanoyl-CDPdiacylglycerol-serine O-phosphatidyltransferase, EC 2.7.8.8
   CDP-1,2-diisoheptadecanoylglycerol (15-methyl-hexadecanoyl, iso-C17) + L-serine => CMP + H+ + Phosphatidylserine (15-methyl-hexadecanoyl, iso-C17)  (cytosol)

103. isoheptadecanoyl-phosphatidylserine decarboxylase, EC 4.1.1.65
   H+ + Phosphatidylserine (15-methyl-hexadecanoyl, iso-C17) => CO2 + Phosphatidylethanolamine (15-methyl-hexadecanoyl, iso-C17)  (cytosol)

104. glycerol-3-phosphate cytidylyltransferase, EC 2.7.7.39
   CTP + Glycerol 3-phosphate + H+ => CDPglycerol + Diphosphate  (cytosol)

105. Glycerol-3-Phosphate Dehydrogenase (NAD), EC 1.1.1.94
   Glycerol 3-phosphate + NAD+ <=> Dihydroxyacetone phosphate + H+ + NADH  (cytosol)
   Genes: ERR2221189.contigs.RAST.CDS.803

106. Alkaline Phosphatase, EC 3.1.3.1
   Dihydroxyacetone phosphate + H2O => glycerone + phosphate  (cytosol)
   Genes: ERR2221189.contigs.RAST.CDS.2008

107. glycerol-3-phosphate dehydrogenase (NADP), EC 1.1.1.94
   Glycerol 3-phosphate + NADP+ => Dihydroxyacetone phosphate + H+ + NADPH  (cytosol)
   Genes: ERR2221189.contigs.RAST.CDS.803

108. diacylglycerol kinase (n-C12:0), EC 2.7.1.107
   1,2-Diacyl-sn-glycerol (didodecanoyl, n-C12:0) + ATP => ADP + H+ + 1,2-didodecanoyl-sn-glycerol 3-phosphate  (cytosol)
   Genes: ERR2221189.contigs.RAST.CDS.1384

109. diacylglycerol kinase (n-C14:0), EC 2.7.1.107
   1,2-Diacyl-sn-glycerol (ditetradecanoyl, n-C14:0) + ATP => ADP + H+ + 1,2-ditetradecanoyl-sn-glycerol 3-phosphate  (cytosol)
   Genes: ERR2221189.contigs.RAST.CDS.1384

110. diacylglycerol kinase (n-C14:1), EC 2.7.1.107
   1,2-Diacyl-sn-glycerol (ditetradec-7-enoyl, n-C14:1) + ATP => ADP + H+ + 1,2-ditetradec-7-enoyl-sn-glycerol 3-phosphate  (cytosol)
   Genes: ERR2221189.contigs.RAST.CDS.1384

111. diacylglycerol kinase (n-C16:0), EC 2.7.1.107
   1,2-Diacyl-sn-glycerol (dihexadecanoyl, n-C16:0) + ATP => ADP + H+ + 1,2-dihexadecanoyl-sn-glycerol 3-phosphate  (cytosol)
   Genes: ERR2221189.contigs.RAST.CDS.1384

112. diacylglycerol kinase (n-C16:1), EC 2.7.1.107
   1,2-Diacyl-sn-glycerol (dihexadec-9-enoyl, n-C16:1) + ATP => ADP + H+ + 1,2-dihexadec-9-enoyl-sn-glycerol 3-phosphate  (cytosol)
   Genes: ERR2221189.contigs.RAST.CDS.1384

113. diacylglycerol kinase (n-C18:0), EC 2.7.1.107
   1,2-Diacyl-sn-glycerol (dioctadecanoyl, n-C18:0) + ATP => ADP + H+ + 1,2-dioctadecanoyl-sn-glycerol 3-phosphate  (cytosol)
   Genes: ERR2221189.contigs.RAST.CDS.1384

114. diacylglycerol kinase (n-C18:1), EC 2.7.1.107
   1,2-Diacyl-sn-glycerol (dioctadec-11-enoyl, n-C18:1) + ATP => ADP + H+ + 1,2-dioctadec-11-enoyl-sn-glycerol 3-phosphate  (cytosol)
   Genes: ERR2221189.contigs.RAST.CDS.1384

115. anteisoheptadecanoyl-Diacylglycerol kinase, EC 2.7.1.107
   1,2-Dianteisoheptadecanoyl-sn-glycerol + ATP => ADP + H+ + 1,2-dianteisoheptadecanoyl-sn-glycerol 3-phosphate (14-methyl-hexadecanoyl, anteiso-C17)  (cytosol)
   Genes: ERR2221189.contigs.RAST.CDS.1384

116. anteisopentadecanoyl-Diacylglycerol kinase, EC 2.7.1.107
   1,2-Dianteisopentadecanoyl-sn-glycerol + ATP => ADP + H+ + 1,2-dianteisopentadecanoyl-sn-glycerol 3-phosphate (12-methyl-tetradecanoyl, anteiso-C15)  (cytosol)
   Genes: ERR2221189.contigs.RAST.CDS.1384

117. isoheptadecanoyl-Diacylglycerol kinase, EC 2.7.1.107
   1,2-Diisoheptadecanoyl-sn-glycerol + ATP => ADP + H+ + 1,2-diisoheptadecanoyl-sn-glycerol 3-phosphate (15-methyl-hexadecanoyl, iso-C17)  (cytosol)
   Genes: ERR2221189.contigs.RAST.CDS.1384

118. isohexadecanoyl-Diacylglycerol kinase, EC 2.7.1.107
   1,2-Diisohexadecanoyl-sn-glycerol + ATP => ADP + H+ + 1,2-diisohexadecanoyl-sn-glycerol 3-phosphate (14-methyl-pentadecanoyl, iso-C16)  (cytosol)
   Genes: ERR2221189.contigs.RAST.CDS.1384

119. isopentadecanoyl-Diacylglycerol kinase, EC 2.7.1.107
   1,2-Diisopentadecanoyl-sn-glycerol + ATP => ADP + H+ + 1,2-diisopentadecanoyl-sn-glycerol 3-phosphate (13-methyl-tetradecanoyl, iso-C15)  (cytosol)
   Genes: ERR2221189.contigs.RAST.CDS.1384

120. isotetradecanoyl-Diacylglycerol kinase, EC 2.7.1.107
   1,2-Diisotetradecanoyl-sn-glycerol + ATP => ADP + H+ + 1,2-diisotetradecanoyl-sn-glycerol 3-phosphate (12-methyl-tridecanoyl, iso-C14)  (cytosol)
   Genes: ERR2221189.contigs.RAST.CDS.1384

121. Lysophospholipase L1 (2-acylglycerophosphoethanolamine, n-C12:0), EC 3.1.1.5
   1-Acyl-sn-glycero-3-phosphoethanolamine (n-C12:0) + H2O => laurate + sn-Glycero-3-phosphoethanolamine + H+  (cytosol)
   Genes: ERR2221189.contigs.RAST.CDS.1119

122. Lysophospholipase L1 (2-acylglycerophosphoethanolamine, n-C14:0), EC 3.1.1.5
   1-Acyl-sn-glycero-3-phosphoethanolamine (n-C14:0) + H2O => sn-Glycero-3-phosphoethanolamine + H+ + tetradecanoate (n-C14:0)  (cytosol)
   Genes: ERR2221189.contigs.RAST.CDS.1119

123. Lysophospholipase L1 (2-acylglycerophosphoethanolamine, n-C14:1), EC 3.1.1.5
   1-Acyl-sn-glycero-3-phosphoethanolamine (n-C14:1) + H2O => sn-Glycero-3-phosphoethanolamine + H+ + tetradecenoate (n-C14:1)  (cytosol)
   Genes: ERR2221189.contigs.RAST.CDS.1119

124. Lysophospholipase L1 (2-acylglycerophosphoethanolamine, n-C16:0), EC 3.1.1.5
   1-Acyl-sn-glycero-3-phosphoethanolamine (n-C16:0) + H2O => sn-Glycero-3-phosphoethanolamine + H+ + Hexadecanoate (n-C16:0)  (cytosol)
   Genes: ERR2221189.contigs.RAST.CDS.1119

125. Lysophospholipase L1 (2-acylglycerophosphoethanolamine, n-C16:1), EC 3.1.1.5
   1-Acyl-sn-glycero-3-phosphoethanolamine (n-C16:1) + H2O => sn-Glycero-3-phosphoethanolamine + H+ + Hexadecenoate (n-C16:1)  (cytosol)
   Genes: ERR2221189.contigs.RAST.CDS.1119

126. Lysophospholipase L1 (2-acylglycerophosphoethanolamine, n-C18:0), EC 3.1.1.5
   1-Acyl-sn-glycero-3-phosphoethanolamine (n-C18:0) + H2O => sn-Glycero-3-phosphoethanolamine + H+ + octadecanoate (n-C18:0)  (cytosol)
   Genes: ERR2221189.contigs.RAST.CDS.1119

127. Lysophospholipase L1 (2-acylglycerophosphoethanolamine, n-C18:1), EC 3.1.1.5
   1-Acyl-sn-glycero-3-phosphoethanolamine (n-C18:1) + H2O => sn-Glycero-3-phosphoethanolamine + H+ + octadecenoate (n-C18:1)  (cytosol)
   Genes: ERR2221189.contigs.RAST.CDS.1119

128. Lysophospholipase L1 (2-acylglycerophosphoglycerol, n-C12:0), EC 3.1.1.5
   1-Acyl-sn-glycero-3-phosphoglycerol (n-C12:0) + H2O => laurate + Glycerophosphoglycerol + H+  (cytosol)
   Genes: ERR2221189.contigs.RAST.CDS.1119

129. Lysophospholipase L1 (2-acylglycerophosphoglycerol, n-C14:0), EC 3.1.1.5
   1-Acyl-sn-glycero-3-phosphoglycerol (n-C14:0) + H2O => Glycerophosphoglycerol + H+ + tetradecanoate (n-C14:0)  (cytosol)
   Genes: ERR2221189.contigs.RAST.CDS.1119

130. Lysophospholipase L1 (2-acylglycerophosphoglycerol, n-C14:1), EC 3.1.1.5
   1-Acyl-sn-glycero-3-phosphoglycerol (n-C14:1) + H2O => Glycerophosphoglycerol + H+ + tetradecenoate (n-C14:1)  (cytosol)
   Genes: ERR2221189.contigs.RAST.CDS.1119

131. Lysophospholipase L1 (2-acylglycerophosphoglycerol, n-C16:0), EC 3.1.1.5
   1-Acyl-sn-glycero-3-phosphoglycerol (n-C16:0) + H2O => Glycerophosphoglycerol + H+ + Hexadecanoate (n-C16:0)  (cytosol)
   Genes: ERR2221189.contigs.RAST.CDS.1119

132. Lysophospholipase L1 (2-acylglycerophosphoglycerol, n-C16:1), EC 3.1.1.5
   1-Acyl-sn-glycero-3-phosphoglycerol (n-C16:1) + H2O => Glycerophosphoglycerol + H+ + Hexadecenoate (n-C16:1)  (cytosol)
   Genes: ERR2221189.contigs.RAST.CDS.1119

133. Lysophospholipase L1 (2-acylglycerophosphoglycerol, n-C18:0), EC 3.1.1.5
   1-Acyl-sn-glycero-3-phosphoglycerol (n-C18:0) + H2O => Glycerophosphoglycerol + H+ + octadecanoate (n-C18:0)  (cytosol)
   Genes: ERR2221189.contigs.RAST.CDS.1119

134. Lysophospholipase L1 (2-acylglycerophosphoglycerol, n-C18:1), EC 3.1.1.5
   1-Acyl-sn-glycero-3-phosphoglycerol (n-C18:1) + H2O => Glycerophosphoglycerol + H+ + octadecenoate (n-C18:1)  (cytosol)
   Genes: ERR2221189.contigs.RAST.CDS.1119

135. Lysophospholipase L2 (2-acylglycerophosphotidate, n-C12:0), EC 3.1.1.5
   2-dodecanoyl-sn-glycerol 3-phosphate + H2O => laurate + Glycerol 3-phosphate + 2 H+  (cytosol)
   Genes: ERR2221189.contigs.RAST.CDS.1119

136. Lysophospholipase L2 (2-acylglycerophosphotidate, n-C14:0), EC 3.1.1.5
   2-tetradecanoyl-sn-glycerol 3-phosphate + H2O => Glycerol 3-phosphate + 2 H+ + tetradecanoate (n-C14:0)  (cytosol)
   Genes: ERR2221189.contigs.RAST.CDS.1119

137. Lysophospholipase L2 (2-acylglycerophosphotidate, n-C14:1), EC 3.1.1.5
   2-tetradec-7-enoyl-sn-glycerol 3-phosphate + H2O => Glycerol 3-phosphate + 2 H+ + tetradecenoate (n-C14:1)  (cytosol)
   Genes: ERR2221189.contigs.RAST.CDS.1119

138. Lysophospholipase L2 (2-acylglycerophosphotidate, n-C16:0), EC 3.1.1.5
   2-hexadecanoyl-sn-glycerol 3-phosphate + H2O => Glycerol 3-phosphate + 2 H+ + Hexadecanoate (n-C16:0)  (cytosol)
   Genes: ERR2221189.contigs.RAST.CDS.1119

139. Lysophospholipase L2 (2-acylglycerophosphotidate, n-C16:1), EC 3.1.1.5
   2-hexadec-9-enoyl-sn-glycerol 3-phosphate + H2O => Glycerol 3-phosphate + 2 H+ + Hexadecenoate (n-C16:1)  (cytosol)
   Genes: ERR2221189.contigs.RAST.CDS.1119

140. Lysophospholipase L2 (2-acylglycerophosphotidate, n-C18:0), EC 3.1.1.5
   2-octadecanoyl-sn-glycerol 3-phosphate + H2O => Glycerol 3-phosphate + 2 H+ + octadecanoate (n-C18:0)  (cytosol)
   Genes: ERR2221189.contigs.RAST.CDS.1119

141. Lysophospholipase L2 (2-acylglycerophosphotidate, n-C18:1), EC 3.1.1.5
   2-octadec-11-enoyl-sn-glycerol 3-phosphate + H2O => Glycerol 3-phosphate + 2 H+ + octadecenoate (n-C18:1)  (cytosol)
   Genes: ERR2221189.contigs.RAST.CDS.1119

142. Lysophospholipase L2 (2-acylglycerophosphoethanolamine, n-C12:0), EC 3.1.1.5
   2-Acyl-sn-glycero-3-phosphoethanolamine (n-C12:0) + H2O => laurate + sn-Glycero-3-phosphoethanolamine + H+  (cytosol)
   Genes: ERR2221189.contigs.RAST.CDS.1119

143. Lysophospholipase L2 (2-acylglycerophosphoethanolamine, n-C14:0), EC 3.1.1.5
   2-Acyl-sn-glycero-3-phosphoethanolamine (n-C14:0) + H2O => sn-Glycero-3-phosphoethanolamine + H+ + tetradecanoate (n-C14:0)  (cytosol)
   Genes: ERR2221189.contigs.RAST.CDS.1119

144. Lysophospholipase L2 (2-acylglycerophosphoethanolamine, n-C14:1), EC 3.1.1.5
   2-Acyl-sn-glycero-3-phosphoethanolamine (n-C14:1) + H2O => sn-Glycero-3-phosphoethanolamine + H+ + tetradecenoate (n-C14:1)  (cytosol)
   Genes: ERR2221189.contigs.RAST.CDS.1119

145. Lysophospholipase L2 (2-acylglycerophosphoethanolamine, n-C16:0), EC 3.1.1.5
   2-Acyl-sn-glycero-3-phosphoethanolamine (n-C16:0) + H2O => sn-Glycero-3-phosphoethanolamine + H+ + Hexadecanoate (n-C16:0)  (cytosol)
   Genes: ERR2221189.contigs.RAST.CDS.1119

146. Lysophospholipase L2 (2-acylglycerophosphoethanolamine, n-C16:1), EC 3.1.1.5
   2-Acyl-sn-glycero-3-phosphoethanolamine (n-C16:1) + H2O => sn-Glycero-3-phosphoethanolamine + H+ + Hexadecenoate (n-C16:1)  (cytosol)
   Genes: ERR2221189.contigs.RAST.CDS.1119

147. Lysophospholipase L2 (2-acylglycerophosphoethanolamine, n-C18:0), EC 3.1.1.5
   2-Acyl-sn-glycero-3-phosphoethanolamine (n-C18:0) + H2O => sn-Glycero-3-phosphoethanolamine + H+ + octadecanoate (n-C18:0)  (cytosol)
   Genes: ERR2221189.contigs.RAST.CDS.1119

148. Lysophospholipase L2 (2-acylglycerophosphoethanolamine, n-C18:1), EC 3.1.1.5
   2-Acyl-sn-glycero-3-phosphoethanolamine (n-C18:1) + H2O => sn-Glycero-3-phosphoethanolamine + H+ + octadecenoate (n-C18:1)  (cytosol)
   Genes: ERR2221189.contigs.RAST.CDS.1119

149. Lysophospholipase L2 (2-acylglycerophosphoglycerol, n-C12:0), EC 3.1.1.5
   2-Acyl-sn-glycero-3-phosphoglycerol (n-C12:0) + H2O => laurate + Glycerophosphoglycerol + H+  (cytosol)
   Genes: ERR2221189.contigs.RAST.CDS.1119

150. Lysophospholipase L2 (2-acylglycerophosphoglycerol, n-C14:0), EC 3.1.1.5
   2-Acyl-sn-glycero-3-phosphoglycerol (n-C14:0) + H2O => Glycerophosphoglycerol + H+ + tetradecanoate (n-C14:0)  (cytosol)
   Genes: ERR2221189.contigs.RAST.CDS.1119

151. Lysophospholipase L2 (2-acylglycerophosphoglycerol, n-C14:1), EC 3.1.1.5
   2-Acyl-sn-glycero-3-phosphoglycerol (n-C14:1) + H2O => Glycerophosphoglycerol + H+ + tetradecenoate (n-C14:1)  (cytosol)
   Genes: ERR2221189.contigs.RAST.CDS.1119

152. Lysophospholipase L2 (2-acylglycerophosphoglycerol, n-C16:0), EC 3.1.1.5
   2-Acyl-sn-glycero-3-phosphoglycerol (n-C16:0) + H2O => Glycerophosphoglycerol + H+ + Hexadecanoate (n-C16:0)  (cytosol)
   Genes: ERR2221189.contigs.RAST.CDS.1119

153. Lysophospholipase L2 (2-acylglycerophosphoglycerol, n-C16:1), EC 3.1.1.5
   2-Acyl-sn-glycero-3-phosphoglycerol (n-C16:1) + H2O => Glycerophosphoglycerol + H+ + Hexadecenoate (n-C16:1)  (cytosol)
   Genes: ERR2221189.contigs.RAST.CDS.1119

154. Lysophospholipase L2 (2-acylglycerophosphoglycerol, n-C18:0), EC 3.1.1.5
   2-Acyl-sn-glycero-3-phosphoglycerol (n-C18:0) + H2O => Glycerophosphoglycerol + H+ + octadecanoate (n-C18:0)  (cytosol)
   Genes: ERR2221189.contigs.RAST.CDS.1119

155. Lysophospholipase L2 (2-acylglycerophosphoglycerol, n-C18:1), EC 3.1.1.5
   2-Acyl-sn-glycero-3-phosphoglycerol (n-C18:1) + H2O => Glycerophosphoglycerol + H+ + octadecenoate (n-C18:1)  (cytosol)
   Genes: ERR2221189.contigs.RAST.CDS.1119